Path2Models BMID000000142470: Purine metabolism
Organism: Oscillatoria nigro-viridis PCC 7112
63 reactions and 57 genes.
The model assigns no subsystems; reactions are grouped by the KEGG pathway of their KEGG reaction, so a group may be only a fragment of its pathway. Arrows are two-way because the pipeline did not curate directions.

reaction | equation | compartment | EC | gene rule | PMID
MNXR4545_i: ATP:pyruvate 2-O-phosphotransferase | pyruvate + ATP ⇌ H(+) + ADP + phosphoenolpyruvate | intracellular | 2.7.1.40 | Osc7112_3931 or Osc7112_0809 or Osc7112_0363 or Osc7112_2488 or Osc7112_4473 or Osc7112_5653 | -
MNXR59149_i: GTP:pyruvate 2-O-phosphotransferase | H(+) + pyruvate + GTP ⇌ H(+) + GDP(2-) + phosphoenolpyruvate | intracellular | 2.7.1.40 | Osc7112_3931 or Osc7112_0809 | -
MNXR54990_i: IMP:L-aspartate ligase (GDP-forming) | H(+) + IMP(2-) + L-aspartate(1-) + GTP ⇌ 2 H(+) + GDP(2-) + N(6)-(1,2-dicarboxylatoethyl)-AMP(4-) + phosphate | intracellular | 6.3.4.4 | Osc7112_4919 | -
MNXR514_i: N6-(1,2-dicarboxyethyl)AMP AMP-lyase (fumarate-forming) | AMP + fumarate(2-) ⇌ N(6)-(1,2-dicarboxylatoethyl)-AMP(4-) | intracellular | 4.3.2.2 | Osc7112_1788 | -
MNXR55568_i: ATP:GMP phosphotransferase | H(+) + GMP(3-) + ATP ⇌ GDP(2-) + ADP | intracellular | 2.7.4.8 | Osc7112_2696 | -
MNXR59154_i: polyribonucleotide:phosphate guanylyltransferase | A 3'-phosphopolynucleotide + phosphate ⇌ GDP(2-) + A 3'-phosphopolynucleotide | intracellular | 2.7.7.8 | Osc7112_3375 | -
MNXR59152_i: polyribonucleotide:phosphate adenylyltransferase | A 3'-phosphopolynucleotide + phosphate ⇌ A 3'-phosphopolynucleotide + ADP | intracellular | 2.7.7.8 | Osc7112_3375 | -
MNXR59150_i: ATP:polynucleotide adenylyltransferase | ATP + A 3'-phosphopolynucleotide ⇌ diphosphate(3-) + A 3'-phosphopolynucleotide | intracellular | 2.7.7.19, 2.7.7.48, 2.7.7.6 | Osc7112_1271 or Osc7112_5256 or Osc7112_5744 or Osc7112_5746 or Osc7112_5747 | -
MNXR59156_i: GTP:RNA guanylyltransferase (DNA-directed) | A 3'-phosphopolynucleotide + GTP ⇌ diphosphate(3-) + A 3'-phosphopolynucleotide | intracellular | 2.7.7.48, 2.7.7.6 | Osc7112_1271 or Osc7112_5256 or Osc7112_5744 or Osc7112_5746 or Osc7112_5747 | -
MNXR55597_i: 5-phosphoribosylamine:diphosphate phospho-alpha-D-ribosyltransferase (glutamate-amidating) | H2O + L-glutamine zwitterion + 5-phosphoribosyl diphosphate ⇌ diphosphate(3-) + 5-phosphonato-D-ribosylaminium(1-) + L-glutamate | intracellular | 2.4.2.14 | Osc7112_5414 | -
MNXR32727_i: Xanthosine-5'-phosphate:L-glutamine amido-ligase (AMP-forming) | H2O + 5'-xanthylate(2-) + ATP + L-glutamine zwitterion ⇌ 2 H(+) + diphosphate(3-) + GMP(3-) + AMP + L-glutamate | intracellular | 6.3.4.1, 6.3.5.2 | Osc7112_4277 | -
MNXR55855_i: 5'-Phosphoribosylformylglycinamide:L-glutamine amido-ligase (ADP-forming) | H2O + ATP + L-glutamine zwitterion + N(2)-formyl-N(1)-(5-phospho-D-ribosyl)glycinamide(2-) ⇌ H(+) + 2-(Formamido)-N1-(5-prime-phosphoribosyl)acetamidine + ADP + L-glutamate + phosphate | intracellular | 6.3.5.3 | Osc7112_3643 or Osc7112_3644 or Osc7112_5404 | -
MNXR55853_i: 2-(Formamido)-N1-(5-phosphoribosyl)acetamidine cyclo-ligase (ADP-forming) | H(+) + ATP + 2-(Formamido)-N1-(5-prime-phosphoribosyl)acetamidine ⇌ H(+) + 5-amino-1-(5-phosphonato-D-ribosyl)imidazol-3-ium + ADP + phosphate | intracellular | 6.3.3.1 | Osc7112_2237 | -
MNXR590_i: 5-amino-1-(5-phospho-D-ribosyl)imidazole:carbon-dioxide ligase (ADP-forming) | 2 H(+) + 5-carboxylatoamino-1-(5-O-phosphonato-D-ribosyl)imidazole(3-) + ADP + phosphate ⇌ ATP + 5-amino-1-(5-phosphonato-D-ribosyl)imidazol-3-ium + bicarbonate | intracellular | 6.3.4.18 | Osc7112_5136 | -
MNXR2788_i: Xanthosine-5'-phosphate:ammonia ligase (AMP-forming) | 2 H(+) + diphosphate(3-) + GMP(3-) + AMP ⇌ NH4(+) + 5'-xanthylate(2-) + ATP | intracellular | 6.3.4.1, 6.3.5.2 | Osc7112_4277 | -
MNXR1403_i: Deoxyadenosine aminohydrolase | H(+) + H2O + 2'-deoxyadenosine ⇌ NH4(+) + 2'-deoxyinosine | intracellular | 3.5.4.17, 3.5.4.4 | Osc7112_4920 | -
MNXR466_i: Adenosine aminohydrolase | H(+) + H2O + adenosine ⇌ NH4(+) + inosine | intracellular | 3.5.4.4 | Osc7112_4920 | -
MNXR3873_i: Inosine 5'-monophosphate phosphohydrolase | inosine + phosphate ⇌ IMP(2-) + H2O | intracellular | 3.1.3.1, 3.1.3.31, 3.1.3.5 | Osc7112_3442 or Osc7112_6083 | -
MNXR3100_i: IMP:NAD+ oxidoreductase | H(+) + NADH(2-) + 5'-xanthylate(2-) ⇌ IMP(2-) + H2O + NAD(+) | intracellular | 1.1.1.205 | Osc7112_1952 | -
MNXR3904_i: Inosine 5'-triphosphate pyrophosphohydrolase | H2O + ITP(3-) ⇌ H(+) + diphosphate(3-) + IMP(2-) | intracellular | 3.6.1.-, 3.6.1.19, 3.6.1.8 | Osc7112_0951 or Osc7112_5329 | -
MNXR3099_i: IMP 1,2-hydrolase (decyclizing) | IMP(2-) + H2O ⇌ 5-formamido-1-(5-phospho-D-ribosyl)imidazole-4-carboxamide(2-) | intracellular | 2.1.2.3, 3.5.4.10 | Osc7112_4703 | -
MNXR588_i: 10-Formyltetrahydrofolate:5'-phosphoribosyl-5-amino-4-imidazolecarboxamide formyltransferase | 10-formyltetrahydrofolate(2-) + 5-amino-1-(5-phospho-D-ribosyl)imidazole-4-carboxamide(2-) ⇌ 5-formamido-1-(5-phospho-D-ribosyl)imidazole-4-carboxamide(2-) + (6S)-5,6,7,8-tetrahydrofolate | intracellular | 2.1.2.3 | Osc7112_4703 or Osc7112_4546 | -
MNXR589_i: 5-formaminoimidazole-4-carboxamide-1-beta-D-ribofuranosyl 5'-monophosphate synthetase | ATP + 5-amino-1-(5-phospho-D-ribosyl)imidazole-4-carboxamide(2-) + formate ⇌ 5-formamido-1-(5-phospho-D-ribosyl)imidazole-4-carboxamide(2-) + ADP + phosphate | intracellular | 6.3.4.- | Osc7112_4703 | -
MNXR2551_i: 10-Formyltetrahydrofolate:5'-phosphoribosylglycinamide formyltransferase | H(+) + N(2)-formyl-N(1)-(5-phospho-D-ribosyl)glycinamide(2-) + (6S)-5,6,7,8-tetrahydrofolate ⇌ 10-formyltetrahydrofolate(2-) + N(1)-(5-phospho-D-ribosyl)glycinamide(1-) | intracellular | 2.1.2.2 | Osc7112_4546 or Osc7112_4703 | -
MNXR4421_i: 5-Phospho-D-ribosylamine:glycine ligase (ADP-forming) | H(+) + N(1)-(5-phospho-D-ribosyl)glycinamide(1-) + ADP + phosphate ⇌ glycine + ATP + 5-phosphonato-D-ribosylaminium(1-) | intracellular | 6.3.4.13 | Osc7112_5135 | -
MNXR14582_i: Deoxyadenosine 5'-triphosphate:DNA deoxynucleotidyltransferase (DNA-directed) | diphosphate(3-) + DNA ⇌ dATP + DNA | intracellular | 2.7.7.7 | Osc7112_0002 or Osc7112_0685 or Osc7112_2930 or Osc7112_2932 or Osc7112_3862 or Osc7112_5358 or Osc7112_5788 or Osc7112_6309 or Osc7112_6601 or Osc7112_6865 | -
MNXR55765_i: ATP:dADP phosphotransferase | ATP + dADP ⇌ dATP + ADP | intracellular | 2.7.4.6 | Osc7112_0809 or Osc7112_3931 | -
MNXR59224_i: dATP:pyruvate 2-O-phosphotransferase | pyruvate + dATP ⇌ H(+) + dADP + phosphoenolpyruvate | intracellular | 2.7.1.40 | Osc7112_3931 or Osc7112_0809 | -
MNXR55198_i: ATP:dAMP phosphotransferase | dADP + ADP ⇌ ATP + dAMP | intracellular | 2.7.4.11, 2.7.4.3 | Osc7112_5251 or Osc7112_5546 | -
MNXR3879_i: 2'-Deoxyadenosine 5'-monophosphate phosphohydrolase | H2O + dAMP ⇌ 2'-deoxyadenosine + phosphate | intracellular | 3.1.3.5 | Osc7112_3442 or Osc7112_6083 | -
MNXR1405_i: ATP:deoxyadenosine 5'-phosphotransferase | H(+) + dAMP + ADP ⇌ ATP + 2'-deoxyadenosine | intracellular | 2.7.1.74, 2.7.1.76 | Osc7112_3442 or Osc7112_6083 | -
MNXR59293_i: dGTP:pyruvate 2-O-phosphotransferase | pyruvate + dGTP(3-) ⇌ H(+) + dGDP + phosphoenolpyruvate | intracellular | 2.7.1.40 | Osc7112_3931 or Osc7112_0809 | -
MNXR55214_i: ATP:dGMP phosphotransferase | dGDP + ADP ⇌ ATP + dGMP(2-) | intracellular | 2.7.4.12, 2.7.4.8 | Osc7112_2696 | -
MNXR3881_i: 2'-Deoxyguanosine 5'-monophosphate phosphohydrolase | H2O + dGMP(2-) ⇌ 2'-deoxyguanosine + phosphate | intracellular | 3.1.3.2, 3.1.3.31, 3.1.3.5, 3.1.3.6, 3.6.1.11 | Osc7112_3442 or Osc7112_6083 | -
MNXR1527_i: ATP:deoxyguanosine 5'-phosphotransferase | H(+) + dGMP(2-) + ADP ⇌ ATP + 2'-deoxyguanosine | intracellular | 2.7.1.113, 2.7.1.74 | Osc7112_3442 or Osc7112_6083 | -
MNXR3894_i: 2'-Deoxyguanosine 5'-triphosphate diphosphohydrolase | H2O + dGTP(3-) ⇌ H(+) + diphosphate(3-) + dGMP(2-) | intracellular | 3.5.4.25, 3.6.1.-, 3.6.1.19, 3.6.1.23, 3.6.1.55, 3.6.1.56 | Osc7112_0951 or Osc7112_5329 | -
MNXR54984_i: AMP:diphosphate phospho-D-ribosyltransferase | adenine + 5-phosphoribosyl diphosphate ⇌ diphosphate(3-) + AMP | intracellular | 2.4.2.7, 2.4.2.8 | Osc7112_1684 | -
MNXR14583_i: Deoxyguanosine 5'-triphosphate:DNA deoxynucleotidyltransferase (DNA-directed) | diphosphate(3-) + DNA ⇌ dGTP(3-) + DNA | intracellular | 2.7.7.7 | Osc7112_0002 or Osc7112_0685 or Osc7112_2930 or Osc7112_2932 or Osc7112_3862 or Osc7112_5358 or Osc7112_5788 or Osc7112_6309 or Osc7112_6601 or Osc7112_6865 | -
MNXR55762_i: ATP:dGDP phosphotransferase | H(+) + ATP + dGDP ⇌ dGTP(3-) + ADP | intracellular | 2.7.4.6 | Osc7112_0809 or Osc7112_3931 | -
MNXR4764_i: ATP:sulfate adenylyltransferase | H(+) + ATP + sulfate ⇌ diphosphate(3-) + adenosine 5'-phosphosulfate | intracellular | 2.7.7.4 | Osc7112_3571 | -
MNXR513_i: ATP:adenylylsulfate 3'-phosphotransferase | H(+) + 3'-phosphoadenosine-5'-phosphosulfate + ADP ⇌ adenosine 5'-phosphosulfate + ATP | intracellular | 2.7.1.25 | Osc7112_0136 or Osc7112_3067 or Osc7112_4616 | -
MNXR3897_i: GTP diphosphohydrolase (diphosphate-forming) | H2O + GTP ⇌ H(+) + diphosphate(3-) + GMP(3-) | intracellular | 3.5.4.25, 3.6.1.19, 3.6.1.55, 3.6.1.8, 3.6.1.9 | Osc7112_0951 or Osc7112_5329 | -
MNXR3882_i: Guanosine 5'-monophosphate phosphohydrolase | guanosine + phosphate ⇌ GMP(3-) + H2O | intracellular | 3.1.3.1, 3.1.3.2, 3.1.3.25, 3.1.3.31, 3.1.3.5, 3.1.3.6, 3.6.1.11 | Osc7112_3442 or Osc7112_6083 | -
MNXR55611_i: GMP:diphosphate 5-phospho-alpha-D-ribosyltransferase | guanine + 5-phosphoribosyl diphosphate ⇌ diphosphate(3-) + GMP(3-) | intracellular | 2.4.2.22, 2.4.2.7, 2.4.2.8 | Osc7112_1684 | -
MNXR3896_i: XTP pyrophosphohydrolase | H(+) + diphosphate(3-) + 5'-xanthylate(2-) ⇌ XTP(3-) + H2O | intracellular | 3.6.1.-, 3.6.1.19 | Osc7112_0951 or Osc7112_5329 | -
MNXR55792_i: 2'-Deoxyinosine-5'-triphosphate pyrophosphohydrolase | dITP + H2O ⇌ H(+) + diphosphate(3-) + dIMP | intracellular | 3.6.1.-, 3.6.1.19 | Osc7112_0951 or Osc7112_5329 | -
MNXR54985_i: 1-(5'-Phosphoribosyl)-5-amino-4-imidazolecarboxamide:pyrophosphate phosphoribosyltransferase | 5-phosphoribosyl diphosphate + 5-amino-4-imidazolecarboxyamide ⇌ diphosphate(3-) + 5-amino-1-(5-phospho-D-ribosyl)imidazole-4-carboxamide(2-) | intracellular | 2.4.2.7 | Osc7112_1684 | -
MNXR515_i: 1-(5'-Phosphoribosyl)-5-amino-4-(N-succinocarboxamide)-imidazole AMP-lyase | (2S)-2-[5-amino-1-(5-O-phosphonato-beta-D-ribosyl)imidazole-4-carboxamido]succinate ⇌ 5-amino-1-(5-phospho-D-ribosyl)imidazole-4-carboxamide(2-) + fumarate(2-) | intracellular | 4.3.2.2 | Osc7112_1788 | -
MNXR5297_i: Urea amidohydrolase | 2 H(+) + urea + H2O ⇌ CO(2) + 2 NH4(+) | intracellular | 3.5.1.5 | Osc7112_5968 or Osc7112_5969 or Osc7112_5971 | -
MNXR3872_i: Xanthosine 5'-phosphate phosphohydrolase | H2O + 5'-xanthylate(2-) ⇌ xanthosine + phosphate | intracellular | 3.1.3.5 | Osc7112_3442 or Osc7112_6083 | -
MNXR55757_i: ATP:GDP phosphotransferase | H(+) + GTP + ADP ⇌ ATP + GDP(2-) | intracellular | 2.7.4.6, 2.7.4.8 | Osc7112_0809 or Osc7112_3931 | -
MNXR55861_i: ATP:D-ribose-5-phosphate diphosphotransferase | H(+) + AMP + 5-phosphoribosyl diphosphate ⇌ ATP + D-ribose 5-phosphate | intracellular | 2.7.6.1 | Osc7112_3216 | -
MNXR54983_i: ADP-ribose ribophosphohydrolase | H2O + ADP-D-ribose ⇌ 2 H(+) + AMP + D-ribose 5-phosphate | intracellular | 3.6.1.-, 3.6.1.13, 3.6.1.21, 3.6.1.53 | Osc7112_6048 | -
MNXR4425_i: 1-(5-Phosphoribosyl)-5-amino-4-carboxyimidazole:L-aspartate ligase (ADP-forming) | H(+) + (2S)-2-[5-amino-1-(5-O-phosphonato-beta-D-ribosyl)imidazole-4-carboxamido]succinate + ADP + phosphate ⇌ ATP + L-aspartate(1-) + 5-amino-1-(5-phosphonato-D-ribosyl)imidazole-4-carboxylate | intracellular | 6.3.2.6 | Osc7112_4401 | -
MNXR591_i: 5-carboxyamino-1-(5-phospho-D-ribosyl)imidazole carboxymutase | 5-amino-1-(5-phosphonato-D-ribosyl)imidazole-4-carboxylate ⇌ 5-carboxylatoamino-1-(5-O-phosphonato-D-ribosyl)imidazole(3-) | intracellular | 5.4.99.18 | Osc7112_4236 | -
MNXR883_i: ATP:ADP phosphatransferase | ATP + ADP ⇌ ATP + ADP | intracellular | 2.4.2.12, 2.7.4.6, 3.6.4.10 | Osc7112_0809 or Osc7112_3931 | -
MNXR479_i: ATP:AMP phosphotransferase | AMP + ATP ⇌ 2 ADP | intracellular | 2.7.4.3 | Osc7112_5251 or Osc7112_5546 | -
MNXR55766_i: ATP:IDP phosphotransferase | H(+) + ATP + IDP ⇌ ITP(3-) + ADP | intracellular | 2.7.4.6 | Osc7112_0809 | -
MNXR55609_i: guanosine 3'-diphosphate 5'-triphosphate 5'-phosphohydrolase | 2 H(+) + guanosine 3',5'-bis(diphosphate) + phosphate ⇌ H(+) + guanosine 3'-diphosphate 5'-triphosphate + H2O | intracellular | 3.6.1.11, 3.6.1.40 | Osc7112_2121 | -
MNXR55610_i: ATP:GTP 3'-diphosphotransferase | H(+) + AMP + guanosine 3'-diphosphate 5'-triphosphate ⇌ ATP + GTP | intracellular | 2.7.6.5 | Osc7112_5451 | -
MNXR55758_i: ATP:dIDP phosphotransferase | dIDP + ATP ⇌ dITP + ADP | intracellular | 2.7.4.6 | Osc7112_0809 | -
MNXR486_i: ATP:adenosine 5'-phosphotransferase | H(+) + AMP + ADP ⇌ adenosine + ATP | intracellular | 2.7.1.20, 2.7.1.74 | Osc7112_3442 or Osc7112_6083 | -
MNXR3880_i: Adenosine 5'-monophosphate phosphohydrolase | adenosine + phosphate ⇌ AMP + H2O | intracellular | 3.1.3.1, 3.1.3.2, 3.1.3.31, 3.1.3.5, 3.1.3.6, 3.6.1.11, 3.6.1.5, 3.6.1.9 | Osc7112_3442 or Osc7112_6083 | -

Genes: Osc7112_3931, Osc7112_0809, Osc7112_0363, Osc7112_2488, Osc7112_4473, Osc7112_5653, Osc7112_3216, Osc7112_5414, Osc7112_5135, Osc7112_4546, Osc7112_4703, Osc7112_2237, Osc7112_1788, Osc7112_4401, Osc7112_3375, Osc7112_1271, Osc7112_5256, Osc7112_5744, Osc7112_5746, Osc7112_5747, Osc7112_0002, Osc7112_0685, Osc7112_2930, Osc7112_2932, Osc7112_3862, Osc7112_5358, Osc7112_5788, Osc7112_6309, Osc7112_6601, Osc7112_6865, Osc7112_5251, Osc7112_5546, Osc7112_4919, Osc7112_3442, Osc7112_6083, Osc7112_1684, Osc7112_4920, Osc7112_1952, Osc7112_4277, Osc7112_2696, Osc7112_5968, Osc7112_5969, Osc7112_5971, Osc7112_2121, Osc7112_5451, Osc7112_3571, Osc7112_0136, Osc7112_3067, Osc7112_4616, Osc7112_3643, Osc7112_3644, Osc7112_5404, Osc7112_0951, Osc7112_5329, Osc7112_6048, Osc7112_5136, Osc7112_4236